One subsystem of 1234 (emmaatlls/git_repository_emma), a genome-scale metabolic model of an organism or community that the file does not name: 34 reactions and 55 genes.
The model file names no subsystems; reactions are grouped by the subsystem or pathway that their identifiers have in BiGG, VMH, KEGG or MetaCyc, so a group may be only a fragment of its pathway.

1. ATP synthase (four protons for one ATP) (periplasm), EC 3.6.3.14
   ADP [cytosol] + 4 H+ [periplasm] + Phosphate [cytosol] <=> ATP [cytosol] + H2O [cytosol] + 3 H+ [cytosol]
   Genes: ECPGAH_02152

2. Calcium transport via ABC system, EC 3.6.3.8
   ATP [cytosol] + Calcium [extracellular space] + H2O [cytosol] => ADP [cytosol] + Calcium [cytosol] + H+ [cytosol] + Phosphate [cytosol]

3. CYO1b
   2 Ferrocytochrome c C42H53FeN8O6S2 + 0.5 O2 => 2 Ferricytochrome c C42H52FeN8O6S2 + H2O  (cytosol)
   Genes: ECPGAH_00724 and ECPGAH_03852 and ECPGAH_05329

4. Cytochrome oxidase bd (ubiquinol-8: 2 protons)
   2 H+ [cytosol] + 0.5 O2 [cytosol] + Ubiquinol-8 [cytosol] => H2O [cytosol] + 2 H+ [extracellular space] + Ubiquinone-8 [cytosol]
   Genes: (ECPGAH_04929 and ECPGAH_05328) or (ECPGAH_02486 and ECPGAH_02487 and ECPGAH_04929 and ECPGAH_05328)

5. Cytochrome oxidase bd (ubiquinol-8: 2 protons) (periplasm)
   2 H+ [cytosol] + 0.5 O2 [cytosol] + Ubiquinol-8 [cytosol] => H2O [cytosol] + 2 H+ [periplasm] + Ubiquinone-8 [cytosol]
   Genes: ECPGAH_02486 and ECPGAH_02487

6. Cytochrome oxidase bo3 (ubiquinol-8: 4 protons) (periplasm)
   4 H+ [cytosol] + 0.5 O2 [cytosol] + Ubiquinol-8 [cytosol] => H2O [cytosol] + 4 H+ [periplasm] + Ubiquinone-8 [cytosol]
   Genes: (ECPGAH_04928 and ECPGAH_04929) or (ECPGAH_04928 and ECPGAH_04929 and ECPGAH_04930) or (ECPGAH_04927 and ECPGAH_04928 and ECPGAH_04929 and ECPGAH_04930)

7. Cytochrome c oxidase aa3  2 protons1 electron    periplasm
   2 Ferrocytochrome c C42H53FeN8O6S2 [cytosol] + 2 H+ [cytosol] + 0.5 O2 [cytosol] => 2 Ferricytochrome c C42H52FeN8O6S2 [cytosol] + H2O [cytosol] + 2 H+ [periplasm]
   Genes: ECPGAH_00726 and ECPGAH_05328

8. Cytochrome c oxidase bb3  05 protons1 electron    periplasm
   2 Ferrocytochrome c C42H53FeN8O6S2 [cytosol] + H+ [cytosol] + 0.5 O2 [cytosol] => 2 Ferricytochrome c C42H52FeN8O6S2 [cytosol] + H2O [cytosol] + H+ [periplasm]
   Genes: ECPGAH_01672 and ECPGAH_01674 and ECPGAH_01675

9. Glycerol-3-phosphate dehydrogenase (ubiquinone-8)
   Glycerol 3-phosphate + Ubiquinone-8 => Dihydroxyacetone phosphate + Ubiquinol-8  (cytosol)
   Genes: ECPGAH_01126

10. Glucose dehydrogenase (ubiquinone-8 as acceptor) (periplasm)
   D-Glucose [periplasm] + H2O [periplasm] + Ubiquinone-8 [cytosol] => D-Gluconate [periplasm] + H+ [periplasm] + Ubiquinol-8 [cytosol]
   Genes: ECPGAH_02546 or ECPGAH_03289

11. Hydrogenase (ubiquinone-8: 2 protons) (periplasm)
   Hydrogen [cytosol] + 2 H+ [cytosol] + Ubiquinone-8 [cytosol] => 2 H+ [periplasm] + Ubiquinol-8 [cytosol]
   Genes: ECPGAH_05599

12. Hydrogenase (Demethylmenaquinone-8: 2 protons) (periplasm), EC 1.18.99.1
   2-Demethylmenaquinone 8 [cytosol] + Hydrogen [cytosol] + 2 H+ [cytosol] => 2-Demethylmenaquinol 8 [cytosol] + 2 H+ [periplasm]
   Genes: ECPGAH_05599

13. D-lactate dehydrogenase
   D-Lactate + Ubiquinone-8 => Pyruvate + Ubiquinol-8  (cytosol)
   Genes: ECPGAH_00931 and ECPGAH_00932 and ECPGAH_00933

14. L-Lactate dehydrogenase (ubiquinone), EC 1.1.2.3
   L-Lactate + Ubiquinone-8 => Pyruvate + Ubiquinol-8  (cytosol)
   Genes: ECPGAH_01930 or ECPGAH_03122

15. NADH dehydrogenase (ubiquinone-8 )
   H+ + NADH + Ubiquinone-8 => NAD+ + Ubiquinol-8  (cytosol)
   Genes: ECPGAH_00134 or ECPGAH_00857 or ECPGAH_02945 or ECPGAH_02983 or ECPGAH_04394 or ECPGAH_04776

16. NADH dehydrogenase (demethylmenaquinone-8 & 0 protons)
   2-Demethylmenaquinone 8 + H+ + NADH => 2-Demethylmenaquinol 8 + NAD+  (cytosol)
   Genes: ECPGAH_00857 or ECPGAH_04394 or ECPGAH_04776 or (ECPGAH_00140 and ECPGAH_03348)

17. NADPH Quinone Reductase (Ubiquinone-8)
   H+ + NADPH + Ubiquinone-8 => NADP+ + Ubiquinol-8  (cytosol)
   Genes: ECPGAH_02983 or ECPGAH_03123

18. NAD transhydrogenase, EC 1.6.1.1, 1.6.1.2, 1.6.1.3
   NAD+ + NADPH => NADH + NADP+  (cytosol)
   Genes: ECPGAH_02702 or ECPGAH_04275 or (ECPGAH_02701 and ECPGAH_02703)

19. Polyphosphate kinase
   ATP + Phosphate => ADP + Diphosphate  (cytosol)
   Genes: ECPGAH_00259 or ECPGAH_02050

20. Polyphosphate kinase
   ATP + Diphosphate => ADP + Inorganic triphosphate  (cytosol)
   Genes: ECPGAH_00259 or ECPGAH_02050

21. Succinate dehyrdogenase
   FADH2 + Ubiquinone-8 => FAD + Ubiquinol-8  (cytosol)
   Genes: ECPGAH_00433 and ECPGAH_02239 and ECPGAH_02240

22. Succinate dehydrogenase (irreversible)
   Ubiquinone-8 + Succinate => Fumarate + Ubiquinol-8  (cytosol)
   Genes: ECPGAH_02123 or ECPGAH_02124

23. NAD(P) transhydrogenase (periplasm), EC 1.6.1.1
   2 H+ [periplasm] + NADH [cytosol] + NADP+ [cytosol] => 2 H+ [cytosol] + NAD+ [cytosol] + NADPH [cytosol]
   Genes: ECPGAH_02702 or (ECPGAH_02701 and ECPGAH_02703)

24. Thioredoxin reductase (NADPH), EC 1.6.4.5, 1.8.1.9
   H+ + NADPH + Oxidized thioredoxin => NADP+ + Reduced thioredoxin  (cytosol)
   Genes: ECPGAH_00621 or ECPGAH_02036 or ECPGAH_02237 or ECPGAH_03303 or ECPGAH_04605 or (ECPGAH_01749 and ECPGAH_03303)

25. Crotonobetainyl-CoA: carnitine CoA transferase, EC 2.8.3.21
   L-Carnitine + Crotonobetainyl-CoA <=> L-Carnitinyl-CoA + Crotonobetaine  (cytosol)

26. Carnityl-CoA dehydratse, EC 4.2.1.149
   L-Carnitinyl-CoA <=> Crotonobetainyl-CoA + H2O  (cytosol)
   Genes: ECPGAH_03431

27. Glycerol-3-phosphate dehydrogenase (menaquinone-8)
   Glycerol 3-phosphate + Menaquinone 8 => Dihydroxyacetone phosphate + Menaquinol 8  (cytosol)
   Genes: ECPGAH_01126

28. Nitrate reductase (Menaquinol-8)
   2 H+ [cytosol] + Menaquinol 8 [cytosol] + Nitrate [cytosol] => H2O [cytosol] + 2 H+ [extracellular space] + Menaquinone 8 [cytosol] + Nitrite [cytosol]
   Genes: ECPGAH_02424

29. Hydrogenase (menaquinone8: 2 protons) (periplasm)
   Hydrogen [cytosol] + 2 H+ [cytosol] + Menaquinone 8 [cytosol] => 2 H+ [periplasm] + Menaquinol 8 [cytosol]
   Genes: ECPGAH_05599

30. Quinol monooxygenase (menaquinol 8)
   Menaquinol 8 + 2 O2 => 2 H+ + Menaquinone 8 + 2 Superoxide anion  (cytosol)

31. L-Lactate dehydrogenase (menaquinone), EC 1.1.2.3
   L-Lactate + Menaquinone 8 => Menaquinol 8 + Pyruvate  (cytosol)
   Genes: ECPGAH_01930 or ECPGAH_03122

32. NADH dehydrogenase (menaquinone-8 & 0 protons)
   H+ + Menaquinone 8 + NADH => Menaquinol 8 + NAD+  (cytosol)
   Genes: ECPGAH_00857 or ECPGAH_04394 or ECPGAH_04776 or (ECPGAH_00140 and ECPGAH_03348)

33. NADPH Quinone Reductase (Menaquinone-8)
   H+ + Menaquinone 8 + NADPH => Menaquinol 8 + NADP+  (cytosol)
   Genes: ECPGAH_04394

34. Nitrite Reductase (NADH), EC 1.7.1.15, 1.7.1.4
   5 H+ + 3 NADH + Nitrite => 2 H2O + 3 NAD+ + Ammonium  (cytosol)
   Genes: (ECPGAH_02426 and ECPGAH_02427) or (ECPGAH_02427 and ECPGAH_04686)

Genes: ECPGAH_02152, ECPGAH_03431, ECPGAH_00724, ECPGAH_03852, ECPGAH_05329, ECPGAH_04929, ECPGAH_05328, ECPGAH_02486, ECPGAH_02487, ECPGAH_04928, ECPGAH_04930, ECPGAH_04927, ECPGAH_00726, ECPGAH_01672, ECPGAH_01674, ECPGAH_01675, ECPGAH_01126, ECPGAH_02546, ECPGAH_03289, ECPGAH_05599, ECPGAH_00931, ECPGAH_00932, ECPGAH_00933, ECPGAH_01930, ECPGAH_03122, ECPGAH_00857, ECPGAH_04394, ECPGAH_04776, ECPGAH_00140, ECPGAH_03348, ECPGAH_00134, ECPGAH_02945, ECPGAH_02983, ECPGAH_03123, ECPGAH_02702, ECPGAH_04275, ECPGAH_02701, ECPGAH_02703, ECPGAH_02424, ECPGAH_02426, ECPGAH_02427, ECPGAH_04686, ECPGAH_00259, ECPGAH_02050, ECPGAH_00433, ECPGAH_02239, ECPGAH_02240, ECPGAH_02123, ECPGAH_02124, ECPGAH_00621, ECPGAH_02036, ECPGAH_02237, ECPGAH_03303, ECPGAH_04605, ECPGAH_01749

Subsystem: Oxidative Phosphorylation